One subsystem of 1321940.5 (emmamglass/PATHGENN), a genome-scale metabolic model of Helicobacter pylori UM066: 16 reactions and 15 genes.
The model file names no subsystems; reactions are grouped by the subsystem or pathway that their identifiers have in BiGG, VMH, KEGG or MetaCyc, so a group may be only a fragment of its pathway.
Gene identifiers with a prefix, such as hpu:HPCU_07610, appear to be sequence matches in KEGG and can belong to other species.

- Dihydroneopterin <-> Glycolaldehyde + 6-hydroxymethyl dihydropterin in the cytosol. Dihydroneopterin Aldolase (EC 4.1.2.25), encoded by hpu:HPCU_07610.
- ABEE + 6-hydroxymethyl dihydropterin <-> H2O + Dihydropteroate in the cytosol. 2-Amino-4-hydroxy-6-hydroxymethyl-7,8-dihydropteridine:4- (EC 2.5.1.15), encoded by hpyu:K751_01455.
- Dihydropteroate + ATP + L-Glutamate -> Dihydrofolate + ADP + Phosphate + H+ in the cytosol. 7,8-dihydrofolate synthetase (EC 6.3.2.12, 6.3.2.17), encoded by hpyu:K751_07980.
- ATP + 6-hydroxymethyl dihydropterin <-> AMP + 2 H+ + 2-Amino-4-hydroxy-6-hydroxymethyl-7-8-dihydropteridinediphosphate in the cytosol. 2-amino-4-hydroxy-6-hydroxymethyldihydropteridine diphosphokinase (EC 2.7.6.3), encoded by hpyu:K751_05400.
- ABEE + 2-Amino-4-hydroxy-6-hydroxymethyl-7-8-dihydropteridinediphosphate -> PPi + Dihydropteroate in the cytosol. (2-amino-4-hydroxy-7,8-dihydropteridin-6-yl)methyl-diphosphate:4-aminobenzoate 2-amino-4-hydroxydihydropteridine-6-methenyltransferase (EC 2.5.1.15), encoded by hpyu:K751_01455.
- H2O + GTP -> Formamidopyrimidine nucleoside triphosphate + H+ in the cytosol. Gtp 8,9-Hydrolase (EC 3.5.4.16), encoded by wsu:WS2117 or hpyu:K751_02640 or heq:HPF32_0428.
- H2O + Formamidopyrimidine nucleoside triphosphate <-> 2,5-Diaminopyrimidine nucleoside triphosphate + Formate + H+ in the cytosol. Formamidopyrimidine Nucleoside Triphosphate Amidohydrolase (EC 3.5.4.16), encoded by wsu:WS2117 or hpyu:K751_02640 or heq:HPF32_0428.
- 2,5-Diaminopyrimidine nucleoside triphosphate <-> 2,5-Diamino-6-(5'-triphosphoryl-3',4'-trihydroxy-2'-oxopentyl)- amino-4-oxopyrimidine in the cytosol. 2,5-Diaminopyrimidine Nucleoside Triphosphate Mutase (EC 3.5.4.16), encoded by wsu:WS2117 or hpyu:K751_02640 or heq:HPF32_0428.
- 2,5-Diamino-6-(5'-triphosphoryl-3',4'-trihydroxy-2'-oxopentyl)- amino-4-oxopyrimidine -> 7,8-Dihydroneopterin 3'-triphosphate + H2O in the cytosol. 2-Amino-4-Hydroxy-6-(Erythro-1,2,3-Trihydroxypropyl) Dihydropteridine Triphosphate Hydrolase (EC 3.5.4.16), encoded by wsu:WS2117 or hpyu:K751_02640 or heq:HPF32_0428.
- 7,8-Dihydroneopterin 3'-triphosphate <-> Triphosphate + 6-Pyruvoyltetrahydropterin in the cytosol. 2-Amino-4-Hydroxy-6-(Erythro-1,2,3-Trihydroxypropyl) Dihydropteridine Triphosphate Lyase (EC 4.2.3.12), encoded by hpyu:K751_02795 or hpye:HPOKI154_00385.
- H2O + 7,8-Dihydroneopterin 3'-triphosphate <-> 2-amino-4-oxo-3,4,5,6,7,8-hexahydropteridine-6-carboxylate + H+ + Acetaldehyde + Triphosphate in the cytosol. 7,8-Dihydroneopterin 3'-Triphosphate Acetaldehyde-Lyase (6-Carboxy-5,6,7,8-Tetrahydropterin And Triphosphate-Forming) (EC 4.1.2.50), encoded by hpyu:K751_02795 or hpye:HPOKI154_00385.
- H2O + 7,8-Dihydroneopterin 3'-triphosphate -> Dihydroneopterin phosphate + PPi + H+ in the cytosol. Dihydroneopterin triphosphate pyrophosphatase (EC 3.6.1.-, 3.6.1.67), encoded by rev:HUE57_15185.
- 2-amino-4-oxo-4,7-dihydro-3H-pyrrolo[2,3-d]pyrimidine-5-carboxylate + ATP + NH3 -> 7-Cyano-7-deazaguanine + H2O + ADP + Phosphate + H+ in the cytosol. 7-carboxy-7-carbaguanine:ammonia ligase (ADP-forming) (EC 6.3.4.20), encoded by hpyu:K751_04195.
- H2O + GTP -> 8-amino-2,12,12-trihydroxy-4,4a,5a,6,9,10,11,11a,12,12a-decahydro-[1,3,2]dioxaphosphinino[4',5':5,6]pyrano[3,2-g]pteridine 2-oxide + PPi + H+ in the cytosol. Molybdenum Cofactor Biosynthesis Protein 1 (EC 4.1.99.18), encoded by heq:HPF32_0736 or hpv:HPV225_0779 or pfu:PF0090.
- L-Glutamine + Chorismate <-> ADC + L-Glutamate in the cytosol. Aminodeoxychorismate Synthase (EC 2.6.1.85), encoded by hpyu:K751_05975.
- ADC -> Pyruvate + H+ + ABEE in the cytosol. Aminodeoxychorismate Lyase (EC 4.1.3.38), encoded by hpyu:K751_05975.

Subsystem: Folate biosynthesis